Pathway: Microbial metabolism in diverse environments - Wallemia mellicola
KEGG pathway wse01120
Organism: Wallemia mellicola (Eukaryotes > Fungi > Basidiomycetes > Wallemiomycetes)
Projected from a reference pathway through KEGG orthologs, so not all of it need apply to this organism.
Only part of this genome's gene assignments is listed here.
Class: Pathway map

Pentose phosphate pathway, oxidative phase, glucose-6P => ribulose-5P (module M00006, complete in this genome):
1) beta-D-Glucose 6-phosphate <=> D-Glucono-1,5-lactone 6-phosphate. beta-D-Glucose 6-phosphate + NADP+ <=> D-Glucono-1,5-lactone 6-phosphate + NADPH + H+ (R02736, EC 1.1.1.363, 1.1.1.49). Catalysed by glucose-6-phosphate 1-dehydrogenase: WALSEDRAFT_21689. Alternatively: beta-D-Glucose 6-phosphate + NAD+ <=> D-Glucono-1,5-lactone 6-phosphate + NADH + H+ (R10907, EC 1.1.1.363). Catalysed by glucose-6-phosphate 1-dehydrogenase: WALSEDRAFT_21689.
2) D-Glucono-1,5-lactone 6-phosphate <=> 6-Phospho-D-gluconate. D-Glucono-1,5-lactone 6-phosphate + H2O <=> 6-Phospho-D-gluconate (R02035, EC 3.1.1.31). Catalysed by 6-phosphogluconolactonase: WALSEDRAFT_60688.
3) 6-Phospho-D-gluconate <=> D-Ribulose 5-phosphate. 6-Phospho-D-gluconate + NADP+ <=> D-Ribulose 5-phosphate + CO2 + NADPH + H+ (R01528, EC 1.1.1.44). Catalysed by 6-phosphogluconate dehydrogenase: WALSEDRAFT_33699. Alternatively: 6-Phospho-D-gluconate + NAD+ <=> D-Ribulose 5-phosphate + CO2 + NADH + H+ (R10221, EC 1.1.1.343). Catalysed by 6-phosphogluconate dehydrogenase: WALSEDRAFT_33699.

Assimilatory sulfate reduction, sulfate => H2S (module M00176, complete in this genome):
1) Sulfate <=> Adenylyl sulfate. ATP + Sulfate <=> Diphosphate + Adenylyl sulfate (R00529, EC 2.7.7.4). Catalysed by sulfate adenylyltransferase: WALSEDRAFT_59459.
2) Adenylyl sulfate <=> 3'-Phosphoadenylyl sulfate. ATP + Adenylyl sulfate <=> ADP + 3'-Phosphoadenylyl sulfate (R00509, EC 2.7.1.25). Catalysed by adenylylsulfate kinase: WALSEDRAFT_61062.
3) 3'-Phosphoadenylyl sulfate <=> Sulfite. Thioredoxin + 3'-Phosphoadenylyl sulfate <=> Thioredoxin disulfide + Sulfite + Adenosine 3',5'-bisphosphate (R02021, EC 1.8.4.8). Catalysed by phosphoadenosine phosphosulfate reductase: WALSEDRAFT_31772.
4) Sulfite <=> Hydrogen sulfide. Hydrogen sulfide + 3 NADP+ + 3 H2O <=> Sulfite + 3 NADPH + 3 H+ (R00858, EC 1.8.1.2). Catalysed by sulfite reductase (NADPH) flavoprotein alpha-component: WALSEDRAFT_31681; sulfite reductase (NADPH) hemoprotein beta-component: WALSEDRAFT_30758.

Pentose phosphate pathway (Pentose phosphate cycle) (module M00004, partly present):
1) beta-D-Glucose 6-phosphate <=> D-Glucono-1,5-lactone 6-phosphate. Reaction R02736 (WALSEDRAFT_21689), as in step 1 of module M00006. Alternatively: Reaction R10907 (WALSEDRAFT_21689), as in step 1 of module M00006.
2) D-Glucono-1,5-lactone 6-phosphate <=> 6-Phospho-D-gluconate. Reaction R02035 (WALSEDRAFT_60688), as in step 2 of module M00006.
3) 6-Phospho-D-gluconate <=> D-Ribulose 5-phosphate. Reaction R01528 (WALSEDRAFT_33699), as in step 3 of module M00006. Alternatively: Reaction R10221 (WALSEDRAFT_33699), as in step 3 of module M00006.
4) D-Ribulose 5-phosphate <=> D-Xylulose 5-phosphate (R01529, EC 5.1.3.1). Catalysed by ribulose-phosphate 3-epimerase: WALSEDRAFT_60466.
5) From the product of step 3: D-Ribulose 5-phosphate <=> D-Ribose 5-phosphate. D-Ribose 5-phosphate <=> D-Ribulose 5-phosphate (R01056, EC 5.3.1.6). Catalysed by ribose 5-phosphate isomerase A: WALSEDRAFT_40968, WALSEDRAFT_60536.
6) D-Ribose 5-phosphate + D-Xylulose 5-phosphate <=> Sedoheptulose 7-phosphate + D-Glyceraldehyde 3-phosphate. Reaction R01641.
7) Sedoheptulose 7-phosphate + D-Glyceraldehyde 3-phosphate <=> D-Erythrose 4-phosphate + D-Fructose 6-phosphate (R08575, EC 2.2.1.2). Catalysed by transaldolase: WALSEDRAFT_22114, WALSEDRAFT_29902.
8) D-Erythrose 4-phosphate + D-Xylulose 5-phosphate <=> D-Fructose 6-phosphate + D-Glyceraldehyde 3-phosphate. Reaction R01067.
9) D-Fructose 6-phosphate <=> alpha-D-Glucose 6-phosphate. alpha-D-Glucose 6-phosphate <=> D-Fructose 6-phosphate (R13199, EC 5.3.1.9). Catalysed by glucose-6-phosphate isomerase: WALSEDRAFT_53555.
10) alpha-D-Glucose 6-phosphate <=> beta-D-Glucose 6-phosphate (R02739, EC 5.1.3.15, 5.3.1.9). Catalysed by glucose-6-phosphate 1-epimerase: WALSEDRAFT_34335; glucose-6-phosphate isomerase: WALSEDRAFT_53555.

Reductive pentose phosphate cycle (Calvin cycle) (module M00165, partly present):
1) CO2 + D-Ribulose 1,5-bisphosphate <=> 3-Phospho-D-glycerate. Reaction R00024.
2) 3-Phospho-D-glycerate <=> 3-Phospho-D-glyceroyl phosphate. ATP + 3-Phospho-D-glycerate <=> ADP + 3-Phospho-D-glyceroyl phosphate (R01512, EC 2.7.2.3). Catalysed by phosphoglycerate kinase: WALSEDRAFT_50099.
3) 3-Phospho-D-glyceroyl phosphate <=> D-Glyceraldehyde 3-phosphate. D-Glyceraldehyde 3-phosphate + Orthophosphate + NAD+ <=> 3-Phospho-D-glyceroyl phosphate + NADH + H+ (R01061, EC 1.2.1.12). Catalysed by glyceraldehyde 3-phosphate dehydrogenase (phosphorylating): WALSEDRAFT_66127.
4) D-Glyceraldehyde 3-phosphate <=> Glycerone phosphate (R01015, EC 5.3.1.1). Catalysed by triosephosphate isomerase (TIM): WALSEDRAFT_34131.
5) D-Glyceraldehyde 3-phosphate + Glycerone phosphate <=> D-Fructose 1,6-bisphosphate. D-Fructose 1,6-bisphosphate <=> Glycerone phosphate + D-Glyceraldehyde 3-phosphate (R01068, EC 4.1.2.13). Catalysed by fructose-bisphosphate aldolase, class I: WALSEDRAFT_59667; fructose-bisphosphate aldolase, class II: WALSEDRAFT_32331.
6) D-Fructose 1,6-bisphosphate <=> D-Fructose 6-phosphate. D-Fructose 1,6-bisphosphate + H2O <=> D-Fructose 6-phosphate + Orthophosphate (R00762, EC 3.1.3.11). Catalysed by fructose-1,6-bisphosphatase I: FBP-1 (WALSEDRAFT_19537).
7) D-Fructose 6-phosphate + D-Glyceraldehyde 3-phosphate <=> D-Erythrose 4-phosphate + D-Xylulose 5-phosphate. Reaction R01067.
8) D-Erythrose 4-phosphate + Glycerone phosphate <=> Sedoheptulose 1,7-bisphosphate. Sedoheptulose 1,7-bisphosphate <=> Glycerone phosphate + D-Erythrose 4-phosphate (R01829, EC 4.1.2.13). Catalysed by fructose-bisphosphate aldolase, class I: WALSEDRAFT_59667; fructose-bisphosphate aldolase, class II: WALSEDRAFT_32331.
9) From the product of step 7: D-Erythrose 4-phosphate + D-Fructose 6-phosphate <=> Sedoheptulose 7-phosphate + D-Glyceraldehyde 3-phosphate. Reaction R08575 (WALSEDRAFT_22114, WALSEDRAFT_29902), as in step 7 of module M00004.
10) From the product of step 8: Sedoheptulose 1,7-bisphosphate <=> Sedoheptulose 7-phosphate. Reaction R01845.
11) Sedoheptulose 7-phosphate + D-Glyceraldehyde 3-phosphate <=> D-Ribose 5-phosphate + D-Xylulose 5-phosphate. Reaction R01641.
12) D-Ribose 5-phosphate <=> D-Ribulose 5-phosphate. Reaction R01056 (WALSEDRAFT_40968, WALSEDRAFT_60536), as in step 5 of module M00004.
13) From the product of step 11: D-Xylulose 5-phosphate <=> D-Ribulose 5-phosphate. Reaction R01529 (WALSEDRAFT_60466), as in step 4 of module M00004.
14) D-Ribulose 5-phosphate <=> D-Ribulose 1,5-bisphosphate. Reaction R01523.

C4-dicarboxylic acid cycle, phosphoenolpyruvate carboxykinase type (module M00170, partly present):
1) Phosphoenolpyruvate <=> Oxaloacetate. Reaction R00345.
2) Oxaloacetate <=> L-Aspartate. L-Aspartate + 2-Oxoglutarate <=> Oxaloacetate + L-Glutamate (R00355, EC 2.6.1.1). Catalysed by aspartate aminotransferase, cytoplasmic: WALSEDRAFT_33463.
3) L-Aspartate <=> Oxaloacetate. Reaction R00355 (WALSEDRAFT_33463), as in step 2 of module M00170.
4) Oxaloacetate <=> Phosphoenolpyruvate. ATP + Oxaloacetate <=> ADP + Phosphoenolpyruvate + CO2 (R00341, EC 4.1.1.49). Catalysed by phosphoenolpyruvate carboxykinase (ATP): PCK1 (WALSEDRAFT_50158).

Further reactions:
- Acetyl-CoA <=> Malonyl-CoA. ATP + Acetyl-CoA + HCO3- <=> ADP + Orthophosphate + Malonyl-CoA (R00742, EC 6.4.1.2). Catalysed by acetyl-CoA carboxylase / biotin carboxylase 1: WALSEDRAFT_30776.
- Succinate <=> Fumarate. Quinone + Succinate <=> Hydroquinone + Fumarate (R02164, EC 1.3.5.1). Catalysed by succinate dehydrogenase (ubiquinone) flavoprotein subunit: WALSEDRAFT_31108; succinate dehydrogenase (ubiquinone) iron-sulfur subunit: WALSEDRAFT_20618; succinate dehydrogenase (ubiquinone) cytochrome b560 subunit: WALSEDRAFT_18482; succinate dehydrogenase (ubiquinone) membrane anchor subunit: WALSEDRAFT_70583.
- Fumarate <=> (S)-Malate. (S)-Malate <=> Fumarate + H2O (R01082, EC 4.2.1.2). Catalysed by fumarate hydratase, class II: WALSEDRAFT_32568.
- (S)-3-Hydroxybutanoyl-CoA <=> Acetoacetyl-CoA. (S)-3-Hydroxybutanoyl-CoA + NAD+ <=> Acetoacetyl-CoA + NADH + H+ (R01975, EC 1.1.1.35). Catalysed by 3-hydroxyacyl-CoA dehydrogenase: WALSEDRAFT_61189.
- Acetoacetyl-CoA <=> Acetyl-CoA. 2 Acetyl-CoA <=> CoA + Acetoacetyl-CoA (R00238, EC 2.3.1.9). Catalysed by acetyl-CoA C-acetyltransferase: WALSEDRAFT_32865.
- Pyruvate <=> Oxaloacetate. ATP + Pyruvate + HCO3- <=> ADP + Orthophosphate + Oxaloacetate (R00344, EC 6.4.1.1). Catalysed by pyruvate carboxylase: WALSEDRAFT_27737.
- Oxaloacetate <=> (S)-Malate. (S)-Malate + NAD+ <=> Oxaloacetate + NADH + H+ (R00342, EC 1.1.1.37). Catalysed by malate dehydrogenase: WALSEDRAFT_31908, WALSEDRAFT_61605.
- 2-Oxoglutarate <=> Isocitrate. Isocitrate + NADP+ <=> 2-Oxoglutarate + CO2 + NADPH + H+ (R00267, EC 1.1.1.42). Catalysed by isocitrate dehydrogenase: WALSEDRAFT_28755.
- Isocitrate <=> cis-Aconitate. Isocitrate <=> cis-Aconitate + H2O (R01900, EC 4.2.1.3). Catalysed by aconitate hydratase: WALSEDRAFT_32974.
- cis-Aconitate <=> Citrate. Citrate <=> cis-Aconitate + H2O (R01325, EC 4.2.1.3). Catalysed by aconitate hydratase: WALSEDRAFT_32974.
- Citrate <=> Acetyl-CoA. ATP + Citrate + CoA <=> ADP + Orthophosphate + Acetyl-CoA + Oxaloacetate (R00352, EC 2.3.3.8). Catalysed by ATP citrate (pro-S)-lyase: WALSEDRAFT_31044.
- 2-Oxoglutarate + Acetyl-CoA <=> (R)-2-Hydroxybutane-1,2,4-tricarboxylate. Acetyl-CoA + H2O + 2-Oxoglutarate <=> (R)-2-Hydroxybutane-1,2,4-tricarboxylate + CoA (R00271, EC 2.3.3.14). Catalysed by homocitrate synthase: WALSEDRAFT_42693.
- (Z)-But-1-ene-1,2,4-tricarboxylate <=> Homoisocitrate. Homoisocitrate <=> (Z)-But-1-ene-1,2,4-tricarboxylate + H2O (R04371, EC 4.2.1.36). Catalysed by homoaconitate hydratase: WALSEDRAFT_59020.
- Homoisocitrate <=> 2-Oxoadipate. Homoisocitrate + NAD+ <=> 2-Oxoadipate + CO2 + NADH + H+ (R01934, EC 1.1.1.87). Catalysed by homoisocitrate dehydrogenase: WALSEDRAFT_60334.
- Oxaloacetate + Acetyl-CoA <=> Citrate. Citrate + CoA <=> Acetyl-CoA + H2O + Oxaloacetate (R00351, EC 2.3.3.1). Catalysed by citrate synthase: WALSEDRAFT_34164.
- Isocitrate <=> Oxalosuccinate. Isocitrate + NADP+ <=> Oxalosuccinate + NADPH + H+ (R01899, EC 1.1.1.42). Catalysed by isocitrate dehydrogenase: WALSEDRAFT_28755.
- Oxalosuccinate <=> 2-Oxoglutarate. Oxalosuccinate <=> 2-Oxoglutarate + CO2 (R00268, EC 1.1.1.42). Catalysed by isocitrate dehydrogenase: WALSEDRAFT_28755.
- 2-Oxoglutarate <=> L-Glutamate. L-Glutamate + NADP+ + H2O <=> 2-Oxoglutarate + Ammonia + NADPH + H+ (R00248, EC 1.4.1.4). Catalysed by glutamate dehydrogenase (NADP+): WALSEDRAFT_28155.
- 5-Oxopentanoate <=> Glutarate. 5-Oxopentanoate + NAD+ + H2O <=> Glutarate + NADH + H+ (R02401, EC 1.2.1.20). Catalysed by succinate-semialdehyde dehydrogenase / glutarate-semialdehyde dehydrogenase: WALSEDRAFT_33218.
- Glutaryl-CoA <=> Crotonoyl-CoA. Glutaryl-CoA + Electron-transferring flavoprotein <=> Crotonoyl-CoA + Reduced electron-transferring flavoprotein + CO2 (R02488, EC 1.3.8.6). Catalysed by glutaryl-CoA dehydrogenase: WALSEDRAFT_60312.
- Glycine <=> L-Serine. 5,10-Methylenetetrahydrofolate + Glycine + H2O <=> Tetrahydrofolate + L-Serine (R00945, EC 2.1.2.1). Catalysed by glycine hydroxymethyltransferase: WALSEDRAFT_33391.
- L-Serine <=> Hydroxypyruvate. L-Serine + Glyoxylate <=> Hydroxypyruvate + Glycine (R00588, EC 2.6.1.45). Catalysed by alanine-glyoxylate transaminase / serine-glyoxylate transaminase / serine-pyruvate transaminase: WALSEDRAFT_26864.
- Hydroxypyruvate <=> D-Glycerate. D-Glycerate + NAD+ <=> Hydroxypyruvate + NADH + H+ (R01388, EC 1.1.1.26, 1.1.1.81). Catalysed by glyoxylate reductase: WALSEDRAFT_59639; glyoxylate/hydroxypyruvate reductase: WALSEDRAFT_60295.
- 2-Phospho-D-glycerate <=> Phosphoenolpyruvate. 2-Phospho-D-glycerate <=> Phosphoenolpyruvate + H2O (R00658, EC 4.2.1.11). Catalysed by enolase 1/2/3: WALSEDRAFT_35295.
- (3S)-3-Hydroxyadipyl-CoA <=> 3-Oxoadipyl-CoA. (3S)-3-Hydroxyadipyl-CoA + NAD+ <=> 3-Oxoadipyl-CoA + NADH + H+ (R06941, EC 1.1.1.35). Catalysed by 3-hydroxyacyl-CoA dehydrogenase: WALSEDRAFT_61189.
- Pyruvate <=> L-Alanine. L-Alanine + 2-Oxoglutarate <=> Pyruvate + L-Glutamate (R00258, EC 2.6.1.2). Catalysed by alanine transaminase: WALSEDRAFT_59783.
- Acetate <=> Acetyl phosphate. ATP + Acetate <=> ADP + Acetyl phosphate (R00315, EC 2.7.2.1). Catalysed by acetate kinase: WALSEDRAFT_54863.
- Acetate <=> Acetyl-CoA. ATP + Acetate + CoA <=> AMP + Diphosphate + Acetyl-CoA (R00235, EC 6.2.1.1). Catalysed by acetyl-CoA synthetase: WALSEDRAFT_16000.
- Formate + Tetrahydrofolate <=> 10-Formyltetrahydrofolate. Tetrahydrofolate + Formate + ATP <=> ADP + Orthophosphate + 10-Formyltetrahydrofolate (R00943, EC 6.3.4.3). Catalysed by methylenetetrahydrofolate dehydrogenase (NADP+) / methenyltetrahydrofolate cyclohydrolase / formyltetrahydrofolate synthetase: WALSEDRAFT_31760.
- 10-Formyltetrahydrofolate <=> 5,10-Methenyltetrahydrofolate. 5,10-Methenyltetrahydrofolate + H2O <=> 10-Formyltetrahydrofolate + H+ (R01655, EC 3.5.4.9). Catalysed by methylenetetrahydrofolate dehydrogenase (NADP+) / methenyltetrahydrofolate cyclohydrolase / formyltetrahydrofolate synthetase: WALSEDRAFT_31760.
- 5,10-Methenyltetrahydrofolate <=> 5,10-Methylenetetrahydrofolate. 5,10-Methylenetetrahydrofolate + NADP+ <=> 5,10-Methenyltetrahydrofolate + NADPH (R01220, EC 1.5.1.5). Catalysed by methylenetetrahydrofolate dehydrogenase (NADP+) / methenyltetrahydrofolate cyclohydrolase / formyltetrahydrofolate synthetase: WALSEDRAFT_31760.
- (2R)-3-Sulfolactate <=> 3-Sulfopyruvate. (2R)-3-Sulfolactate + NAD+ <=> 3-Sulfopyruvate + NADH + H+ (R07136, EC 1.1.1.37). Catalysed by malate dehydrogenase: WALSEDRAFT_31908, WALSEDRAFT_61605.
- L-Aspartate <=> 4-Phospho-L-aspartate. ATP + L-Aspartate <=> ADP + 4-Phospho-L-aspartate (R00480, EC 2.7.2.4). Catalysed by aspartate kinase: WALSEDRAFT_59623.
- 4-Phospho-L-aspartate <=> L-Aspartate 4-semialdehyde. L-Aspartate 4-semialdehyde + Orthophosphate + NADP+ <=> 4-Phospho-L-aspartate + NADPH + H+ (R02291, EC 1.2.1.11). Catalysed by aspartate-semialdehyde dehydrogenase: WALSEDRAFT_32476.
- 3-Oxopropanoate <=> Acetyl-CoA. 3-Oxopropanoate + CoA + NAD+ <=> Acetyl-CoA + CO2 + NADH + H+ (R00705, EC 1.2.1.18, 1.2.1.27). Catalysed by malonate-semialdehyde dehydrogenase (acetylating) / methylmalonate-semialdehyde dehydrogenase: WALSEDRAFT_38232.
- 3-Oxopropanoate <=> Acetyl-CoA. 3-Oxopropanoate + CoA + NADP+ <=> Acetyl-CoA + CO2 + NADPH + H+ (R00706, EC 1.2.1.18). Catalysed by malonate-semialdehyde dehydrogenase (acetylating) / methylmalonate-semialdehyde dehydrogenase: WALSEDRAFT_38232.
- Glycerone <=> Glycerone phosphate. ATP + Glycerone <=> ADP + Glycerone phosphate (R01011, EC 2.7.1.29). Catalysed by triose/dihydroxyacetone kinase / FAD-AMP lyase (cyclizing): DAK-1 (WALSEDRAFT_32383), DAK-1 (WALSEDRAFT_53995).
- D-Fructose 6-phosphate <=> D-Fructose 1,6-bisphosphate. ATP + D-Fructose 6-phosphate <=> ADP + D-Fructose 1,6-bisphosphate (R00756, EC 2.7.1.11). Catalysed by 6-phosphofructokinase 1: WALSEDRAFT_34019.
- (S)-Malate <=> Pyruvate + CO2. (S)-Malate + NADP+ <=> Pyruvate + CO2 + NADPH + H+ (R00216, EC 1.1.1.40). Catalysed by malate dehydrogenase (oxaloacetate-decarboxylating)(NADP+): WALSEDRAFT_59083.
- Acetaldehyde <=> Acetate. Acetaldehyde + NAD+ + H2O <=> Acetate + NADH + H+ (R00710, EC 1.2.1.3). Catalysed by aldehyde dehydrogenase (NAD+): WALSEDRAFT_31145, WALSEDRAFT_46613, WALSEDRAFT_54711.
- Ethylene oxide <=> Ethylene glycol. Ethylene oxide + H2O <=> Ethylene glycol (R05842, EC 3.3.2.10). Catalysed by soluble epoxide hydrolase / lipid-phosphate phosphatase: WALSEDRAFT_65881.
- Glycolate <=> Glyoxylate. Glycolate + NADP+ <=> Glyoxylate + NADPH + H+ (R00465, EC 1.1.1.79). Catalysed by glyoxylate/hydroxypyruvate reductase: WALSEDRAFT_60295.
- Glycolate <=> Glyoxylate. Glycolate + Oxygen <=> Glyoxylate + Hydrogen peroxide (R00475, EC 1.1.3.15). Catalysed by (S)-2-hydroxy-acid oxidase: WALSEDRAFT_59627.
- Glycolate <=> Glyoxylate. Glycolate + NAD+ <=> Glyoxylate + NADH + H+ (R00717, EC 1.1.1.26). Catalysed by glyoxylate reductase: WALSEDRAFT_59639.
- Succinate <=> Succinyl-CoA. ITP + Succinate + CoA <=> IDP + Orthophosphate + Succinyl-CoA (R00727, EC 6.2.1.4). Catalysed by succinyl-CoA synthetase alpha subunit: WALSEDRAFT_59125; succinyl-CoA synthetase beta subunit: WALSEDRAFT_27417.
- (S)-Malate <=> Glyoxylate. (S)-Malate + CoA <=> Acetyl-CoA + H2O + Glyoxylate (R00472, EC 2.3.3.9). Catalysed by malate synthase: WALSEDRAFT_60992.
- Pyruvate <=> Phosphoenolpyruvate. ATP + Pyruvate <=> ADP + Phosphoenolpyruvate (R00200, EC 2.7.1.40). Catalysed by pyruvate kinase: WALSEDRAFT_60282.
- Pyruvate <=> Acetyl-CoA. Pyruvate + CoA + NAD+ <=> Acetyl-CoA + CO2 + NADH + H+ (R00209, EC 1.2.1.104). Catalysed by pyruvate dehydrogenase E1 component subunit alpha: WALSEDRAFT_34037; pyruvate dehydrogenase E1 component subunit beta: WALSEDRAFT_55539; dihydrolipoyl dehydrogenase: WALSEDRAFT_52848; pyruvate dehydrogenase E2 component (dihydrolipoyllysine-residue acetyltransferase): WALSEDRAFT_59671.
- Succinate semialdehyde <=> Succinate. Succinate semialdehyde + NAD+ + H2O <=> Succinate + NADH + H+ (R00713, EC 1.2.1.16). Catalysed by succinate-semialdehyde dehydrogenase / glutarate-semialdehyde dehydrogenase: WALSEDRAFT_33218.
- Succinate semialdehyde <=> Succinate. Succinate semialdehyde + NADP+ + H2O <=> Succinate + NADPH + H+ (R00714, EC 1.2.1.16, 1.2.1.79). Catalysed by succinate-semialdehyde dehydrogenase / glutarate-semialdehyde dehydrogenase: WALSEDRAFT_33218.
- L-Glutamate <=> 2-Oxoglutarate. L-Glutamate + NAD+ + H2O <=> 2-Oxoglutarate + Ammonia + NADH + H+ (R00243, EC 1.4.1.2). Catalysed by glutamate dehydrogenase: WALSEDRAFT_66222.
- 2-Oxoglutarate <=> Succinyl-CoA. 2-Oxoglutarate + CoA + NAD+ <=> Succinyl-CoA + CO2 + NADH + H+ (R08549, EC 1.2.1.105). Catalysed by 2-oxoglutarate dehydrogenase E1 component: WALSEDRAFT_14640, WALSEDRAFT_22107; dihydrolipoyl dehydrogenase: WALSEDRAFT_52848; 2-oxoglutarate dehydrogenase E2 component (dihydrolipoamide succinyltransferase): WALSEDRAFT_61157.
- L-Glutamate <=> 4-Aminobutanoate. L-Glutamate <=> 4-Aminobutanoate + CO2 (R00261, EC 4.1.1.15). Catalysed by glutamate decarboxylase: WALSEDRAFT_60298.
- 4-Aminobutanoate <=> Succinate semialdehyde. 4-Aminobutanoate + 2-Oxoglutarate <=> Succinate semialdehyde + L-Glutamate (R01648, EC 2.6.1.19). Catalysed by 4-aminobutyrate aminotransferase: WALSEDRAFT_33779, WALSEDRAFT_59625; 4-aminobutyrate aminotransferase / (S)-3-amino-2-methylpropionate transaminase: WALSEDRAFT_32728.
- L-Glutamate <=> L-Glutamyl-tRNA(Glu). tRNA(Glu) + L-Glutamate + ATP <=> L-Glutamyl-tRNA(Glu) + Diphosphate + AMP (R05578, EC 6.1.1.17). Catalysed by glutamyl-tRNA synthetase: WALSEDRAFT_21768, WALSEDRAFT_69236.
- 5-Aminolevulinate <=> Porphobilinogen. 2 5-Aminolevulinate <=> Porphobilinogen + 2 H2O (R00036, EC 4.2.1.24). Catalysed by porphobilinogen synthase: WALSEDRAFT_64028.
- Porphobilinogen <=> Hydroxymethylbilane. 4 Porphobilinogen + H2O <=> Hydroxymethylbilane + 4 Ammonia (R00084, EC 2.5.1.61). Catalysed by hydroxymethylbilane synthase: WALSEDRAFT_70893.
- Hydroxymethylbilane <=> Uroporphyrinogen III. Hydroxymethylbilane <=> Uroporphyrinogen III + H2O (R03165, EC 4.2.1.75). Catalysed by uroporphyrinogen-III synthase: WALSEDRAFT_60921.
- Uroporphyrinogen III <=> Precorrin 2. 2 S-Adenosyl-L-methionine + Uroporphyrinogen III <=> 2 S-Adenosyl-L-homocysteine + Precorrin 2 (R03194, EC 2.1.1.107). Catalysed by uroporphyrin-III C-methyltransferase: WALSEDRAFT_42791.
- Precorrin 2 <=> Sirohydrochlorin. Precorrin 2 + NAD+ <=> Sirohydrochlorin + NADH + H+ (R03947, EC 1.3.1.76). Catalysed by precorrin-2 dehydrogenase / sirohydrochlorin ferrochelatase: WALSEDRAFT_50897.
- Isocitrate <=> Glyoxylate. Isocitrate <=> Succinate + Glyoxylate (R00479, EC 4.1.3.1). Catalysed by isocitrate/methylisocitrate lyase: WALSEDRAFT_26918.
- Isocitrate <=> 2-Oxoglutarate. Isocitrate + NAD+ <=> 2-Oxoglutarate + CO2 + NADH + H+ (R00709, EC 1.1.1.41). Catalysed by isocitrate dehydrogenase (NAD+): WALSEDRAFT_44950, WALSEDRAFT_60342.
- 3-Phospho-D-glycerate <=> 3-Phosphonooxypyruvate. 3-Phospho-D-glycerate + NAD+ <=> 3-Phosphonooxypyruvate + NADH + H+ (R01513, EC 1.1.1.95). Catalysed by D-3-phosphoglycerate dehydrogenase / 2-oxoglutarate reductase: WALSEDRAFT_59353.
- D-Fructose 6-phosphate <=> D-Erythrose 4-phosphate. D-Fructose 6-phosphate + Orthophosphate <=> Acetyl phosphate + D-Erythrose 4-phosphate + H2O (R00761, EC 4.1.2.22). Catalysed by xylulose-5-phosphate/fructose-6-phosphate phosphoketolase: WALSEDRAFT_39296.
- D-Ribose 5-phosphate <=> 5-Phospho-alpha-D-ribose 1-diphosphate. ATP + D-Ribose 5-phosphate <=> AMP + 5-Phospho-alpha-D-ribose 1-diphosphate (R01049, EC 2.7.6.1). Catalysed by ribose-phosphate pyrophosphokinase: WALSEDRAFT_43822, WALSEDRAFT_59546.
- L-Pipecolate <=> (S)-2,3,4,5-Tetrahydropyridine-2-carboxylate. L-Pipecolate + Oxygen <=> (S)-2,3,4,5-Tetrahydropyridine-2-carboxylate + Hydrogen peroxide (R02204, EC 1.5.3.7). Catalysed by sarcosine oxidase / L-pipecolate oxidase: WALSEDRAFT_61560, WALSEDRAFT_9162.
- Hydrogen sulfide + O-Acetyl-L-serine <=> Acetate + L-Cysteine. O-Acetyl-L-serine + Hydrogen sulfide <=> L-Cysteine + Acetate (R00897, EC 2.5.1.47). Catalysed by cysteine synthase: WALSEDRAFT_55113, WALSEDRAFT_69075.
- L-Serine <=> 5,10-Methylenetetrahydromethanopterin. L-Serine + 5,6,7,8-Tetrahydromethanopterin <=> 5,10-Methylenetetrahydromethanopterin + Glycine + H2O (R09099, EC 2.1.2.1). Catalysed by glycine hydroxymethyltransferase: WALSEDRAFT_33391.
- 2-Phospho-D-glycerate <=> 3-Phospho-D-glycerate (R01518, EC 5.4.2.11). Catalysed by 2,3-bisphosphoglycerate-dependent phosphoglycerate mutase: WALSEDRAFT_33602; 2,3-bisphosphoglycerate-dependent phosphoglycerate mutase: WALSEDRAFT_67988.
- alpha-D-Glucose 6-phosphate <=> beta-D-Fructose 6-phosphate (R02740, EC 5.3.1.9). Catalysed by glucose-6-phosphate isomerase: WALSEDRAFT_53555.
- 3-Fumarylpyruvate <=> Fumarate + Pyruvate. 3-Fumarylpyruvate + H2O <=> Fumarate + Pyruvate (R01085, EC 3.7.1.5). Catalysed by acylpyruvate hydrolase: WALSEDRAFT_60687.
- Phenol <=> Catechol. Phenol + Oxygen + NADPH + H+ <=> Catechol + NADP+ + H2O (R00815, EC 1.14.13.7). Catalysed by phenol 2-monooxygenase (NADPH): WALSEDRAFT_32583.
- Formate <=> CO2. Formate + NAD+ <=> H+ + CO2 + NADH (R00519, EC 1.17.1.9). Catalysed by formate dehydrogenase: WALSEDRAFT_15286.
- S-(Hydroxymethyl)glutathione <=> S-Formylglutathione. S-(Hydroxymethyl)glutathione + NAD+ <=> S-Formylglutathione + NADH + H+ (R06983, EC 1.1.1.284). Catalysed by S-(hydroxymethyl)glutathione dehydrogenase / alcohol dehydrogenase: WALSEDRAFT_61422.
- S-Formylglutathione <=> Formate. S-Formylglutathione + H2O <=> Formate + Glutathione (R00527, EC 3.1.2.12). Catalysed by S-formylglutathione hydrolase: WALSEDRAFT_62254.
- 5-Methyltetrahydrofolate <=> 5,10-Methylenetetrahydrofolate. 5-Methyltetrahydrofolate + NADP+ <=> 5,10-Methylenetetrahydrofolate + NADPH + H+ (R01224, EC 1.5.1.53). Catalysed by methylenetetrahydrofolate reductase (NADPH): WALSEDRAFT_37442, WALSEDRAFT_66783.
- 3-Cresol <=> 2,3-Dihydroxytoluene. 3-Cresol + Oxygen + NADPH + H+ <=> 2,3-Dihydroxytoluene + NADP+ + H2O (R03566, EC 1.14.13.7). Catalysed by phenol 2-monooxygenase (NADPH): WALSEDRAFT_32583.
- D-Gluconic acid <=> 6-Phospho-D-gluconate. ATP + D-Gluconic acid <=> ADP + 6-Phospho-D-gluconate (R01737, EC 2.7.1.12). Catalysed by gluconokinase: WALSEDRAFT_61145.
- 2-Dehydro-3-deoxy-D-gluconate <=> (4S)-4,6-Dihydroxy-2,5-dioxohexanoate. 2-Dehydro-3-deoxy-D-gluconate + NAD+ <=> (4S)-4,6-Dihydroxy-2,5-dioxohexanoate + NADH + H+ (R01542, EC 1.1.1.127). Catalysed by 2-dehydro-3-deoxy-D-gluconate 5-dehydrogenase: WALSEDRAFT_59638.
- Urate <=> 5-Hydroxyisourate. Urate + Oxygen + H2O <=> 5-Hydroxyisourate + Hydrogen peroxide (R02106, EC 1.7.3.3). Catalysed by urate oxidase: WALSEDRAFT_59270.
- 5-Hydroxyisourate <=> 5-Hydroxy-2-oxo-4-ureido-2,5-dihydro-1H-imidazole-5-carboxylate. 5-Hydroxyisourate + H2O <=> 5-Hydroxy-2-oxo-4-ureido-2,5-dihydro-1H-imidazole-5-carboxylate (R06601, EC 3.5.2.17). Catalysed by 5-hydroxyisourate hydrolase: WALSEDRAFT_67165.
- (S)-Allantoin <=> Allantoate. (S)-Allantoin + H2O <=> Allantoate (R02425, EC 3.5.2.5). Catalysed by allantoinase: WALSEDRAFT_50992, WALSEDRAFT_66918.
- Allantoate <=> (S)-Ureidoglycolate + Urea. Allantoate + H2O <=> (S)-Ureidoglycolate + Urea (R02422, EC 3.5.3.4). Catalysed by allantoicase: WALSEDRAFT_59974.
- Urea <=> HCO3- + Ammonia. Urea + 2 H2O <=> HCO3- + 2 Ammonia (R13420, EC 3.5.1.5). Catalysed by urease: WALSEDRAFT_34262.
- Ammonia <=> L-Glutamine. ATP + L-Glutamate + Ammonia <=> ADP + Orthophosphate + L-Glutamine (R00253, EC 6.3.1.2). Catalysed by glutamine synthetase: WALSEDRAFT_18879, WALSEDRAFT_31122.
- 1,3,7-Trimethyluric acid <=> 3,6,8-Trimethylallantoin. 1,3,7-Trimethyluric acid + Oxygen + 2 H2O <=> 3,6,8-Trimethylallantoin + CO2 + Hydrogen peroxide (R07981, EC 1.7.3.3). Catalysed by urate oxidase: WALSEDRAFT_59270.
- Sulfate <=> Adenylyl sulfate. ADP + Sulfate <=> Orthophosphate + Adenylyl sulfate (R00530, EC 2.7.7.5). Catalysed by sulfate adenylyltransferase (ADP) / ATP adenylyltransferase: WALSEDRAFT_44815.
- 3'-Phosphoadenylyl sulfate <=> Adenylyl sulfate. 3'-Phosphoadenylyl sulfate + H2O <=> Adenylyl sulfate + Orthophosphate (R00508, EC 3.1.3.7). Catalysed by 3'(2'), 5'-bisphosphate nucleotidase: Met22p (WALSEDRAFT_27060).
- O-Succinyl-L-homoserine + Hydrogen sulfide <=> L-Homocysteine + Succinate (R01288, EC 2.5.1.48). Catalysed by cystathionine gamma-synthase: WALSEDRAFT_63408.
- Hydrogen sulfide <=> S-Sulfanylglutathione. Hydrogen sulfide + Glutathione + Quinone <=> S-Sulfanylglutathione + Hydroquinone (R11929, EC 1.8.5.8). Catalysed by eukaryotic sulfide quinone oxidoreductase: WALSEDRAFT_33204.
- Thiosulfate <=> Sulfite. Thiosulfate + Cyanide ion <=> Sulfite + Thiocyanate (R01931, EC 2.8.1.1). Catalysed by thiosulfate/3-mercaptopyruvate sulfurtransferase: WALSEDRAFT_58961, WALSEDRAFT_61490.
- D-Glucose 1-phosphate <=> UDP-glucose. UTP + D-Glucose 1-phosphate <=> Diphosphate + UDP-glucose (R00289, EC 2.7.7.9). Catalysed by UTP--glucose-1-phosphate uridylyltransferase: WALSEDRAFT_60721.
- UDP-glucose <=> UDP-glucuronate. UDP-glucose + H2O + 2 NAD+ <=> UDP-glucuronate + 2 NADH + 2 H+ (R00286, EC 1.1.1.22). Catalysed by UDPglucose 6-dehydrogenase: WALSEDRAFT_34969.
- Ethanol <=> Acetaldehyde. Ethanol + NADP+ <=> Acetaldehyde + NADPH + H+ (R00746, EC 1.1.1.2). Catalysed by alcohol dehydrogenase (NADP+): GCY-3 (WALSEDRAFT_31942), Gcy1p (WALSEDRAFT_68213).
- Ethanol <=> Acetaldehyde. Ethanol + NAD+ <=> Acetaldehyde + NADH + H+ (R00754, EC 1.1.1.1). Catalysed by S-(hydroxymethyl)glutathione dehydrogenase / alcohol dehydrogenase: WALSEDRAFT_61422.
- D-Fructose <=> D-Fructose 1-phosphate. ATP + D-Fructose <=> ADP + D-Fructose 1-phosphate (R00866, EC 2.7.1.3). Catalysed by ketohexokinase: WALSEDRAFT_59637.
- D-Fructose 1-phosphate <=> Glycerone phosphate. D-Fructose 1-phosphate <=> Glycerone phosphate + D-Glyceraldehyde (R02568, EC 4.1.2.13). Catalysed by fructose-bisphosphate aldolase, class I: WALSEDRAFT_59667; fructose-bisphosphate aldolase, class II: WALSEDRAFT_32331.
- D-Glucono-1,5-lactone <=> D-Gluconic acid. D-Glucono-1,5-lactone + H2O <=> D-Gluconic acid (R01519, EC 3.1.1.17). Catalysed by gluconolactonase: WALSEDRAFT_31518.
- beta-D-Glucose <=> beta-D-Glucose 6-phosphate. ATP + beta-D-Glucose <=> ADP + beta-D-Glucose 6-phosphate (R01600, EC 2.7.1.1). Catalysed by hexokinase: WALSEDRAFT_31679, WALSEDRAFT_33852.
- alpha-D-Glucose <=> alpha-D-Glucose 6-phosphate. ATP + alpha-D-Glucose <=> ADP + alpha-D-Glucose 6-phosphate (R01786, EC 2.7.1.1). Catalysed by hexokinase: WALSEDRAFT_31679, WALSEDRAFT_33852.
- D-Glucose 1-phosphate <=> alpha-D-Glucose 6-phosphate (R00959, EC 5.4.2.2). Catalysed by phosphoglucomutase: WALSEDRAFT_33937.
- myo-Inositol <=> 2,4,6/3,5-Pentahydroxycyclohexanone. myo-Inositol + NAD+ <=> 2,4,6/3,5-Pentahydroxycyclohexanone + NADH + H+ (R01183, EC 1.1.1.18). Catalysed by myo-inositol 2-dehydrogenase / D-chiro-inositol 1-dehydrogenase: WALSEDRAFT_44096, WALSEDRAFT_59406.
- Pyridoxine <=> Pyridoxal. Pyridoxine + NADP+ <=> Pyridoxal + NADPH + H+ (R01708, EC 1.1.1.65). Catalysed by pyridoxine 4-dehydrogenase: WALSEDRAFT_58838, WALSEDRAFT_62528.
- Pyridoxamine <=> Pyridoxal. Pyridoxamine + H2O + Oxygen <=> Pyridoxal + Ammonia + Hydrogen peroxide (R01710, EC 1.4.3.5). Catalysed by pyridoxamine 5'-phosphate oxidase: WALSEDRAFT_64954.
- Pyridoxine <=> Pyridoxal. Pyridoxine + Oxygen <=> Pyridoxal + Hydrogen peroxide (R01711, EC 1.4.3.5). Catalysed by pyridoxamine 5'-phosphate oxidase: WALSEDRAFT_64954.
- L-Homoserine <=> O-Phospho-L-homoserine. ATP + L-Homoserine <=> ADP + O-Phospho-L-homoserine (R01771, EC 2.7.1.39). Catalysed by homoserine kinase: WALSEDRAFT_42080.
- O-Phospho-L-homoserine <=> L-Threonine. O-Phospho-L-homoserine + H2O <=> L-Threonine + Orthophosphate (R01466, EC 4.2.3.1). Catalysed by threonine synthase: WALSEDRAFT_60179.
- L-Threonine <=> Glycine. L-Threonine <=> Glycine + Acetaldehyde (R00751, EC 4.1.2.48). Catalysed by threonine aldolase: WALSEDRAFT_30682, WALSEDRAFT_30873, WALSEDRAFT_64384.
- L-Homoserine <=> L-Aspartate 4-semialdehyde. L-Homoserine + NAD+ <=> L-Aspartate 4-semialdehyde + NADH + H+ (R01773, EC 1.1.1.3). Catalysed by homoserine dehydrogenase: WALSEDRAFT_60502.
- L-Homoserine <=> L-Aspartate 4-semialdehyde. L-Homoserine + NADP+ <=> L-Aspartate 4-semialdehyde + NADPH + H+ (R01775, EC 1.1.1.3). Catalysed by homoserine dehydrogenase: WALSEDRAFT_60502.
- L-Homoserine <=> O-Succinyl-L-homoserine. Succinyl-CoA + L-Homoserine <=> CoA + O-Succinyl-L-homoserine (R01777, EC 2.3.1.46). Catalysed by homoserine O-acetyltransferase/O-succinyltransferase: WALSEDRAFT_45420.
- epsilon-Caprolactone <=> 6-Hydroxyhexanoic acid. epsilon-Caprolactone + H2O <=> 6-Hydroxyhexanoic acid (R03751, EC 3.1.1.17). Catalysed by gluconolactonase: WALSEDRAFT_31518.
- 6-Hydroxyhexanoic acid <=> Adipate semialdehyde. 6-Hydroxyhexanoic acid + NADP+ <=> Adipate semialdehyde + NADPH + H+ (R05231, EC 1.1.1.2). Catalysed by alcohol dehydrogenase (NADP+): GCY-3, Gcy1p.
- 4-Nitrophenyl phosphate <=> 4-Nitrophenol. 4-Nitrophenyl phosphate + H2O <=> 4-Nitrophenol + Orthophosphate (R03024, EC 3.1.3.41). Catalysed by 4-nitrophenyl phosphatase: WALSEDRAFT_41436.
- 3-Hydroxy-5-methylhex-4-enoyl-CoA <=> 5-Methyl-3-oxo-4-hexenoyl-CoA. 3-Hydroxy-5-methylhex-4-enoyl-CoA + NAD+ <=> 5-Methyl-3-oxo-4-hexenoyl-CoA + NADH + H+ (R08094, EC 1.1.1.35). Catalysed by 3-hydroxyacyl-CoA dehydrogenase: WALSEDRAFT_61189.
- O-Phospho-L-serine <=> 3-Phosphonooxypyruvate. O-Phospho-L-serine + 2-Oxoglutarate <=> 3-Phosphonooxypyruvate + L-Glutamate (R04173, EC 2.6.1.52). Catalysed by phosphoserine aminotransferase: WALSEDRAFT_60686.
- Chloroacetaldehyde <=> Chloroacetic acid. Chloroacetaldehyde + NAD+ + H2O <=> Chloroacetic acid + NADH + H+ (R05286, EC 1.2.1.3). Catalysed by aldehyde dehydrogenase (NAD+): WALSEDRAFT_31145, WALSEDRAFT_46613, WALSEDRAFT_54711.
- Chloroacetic acid <=> Glycolate. Chloroacetic acid + H2O <=> Glycolate + Hydrochloric acid (R05287, EC 3.8.1.2). Catalysed by 2-haloacid dehalogenase: WALSEDRAFT_61286.
- trans-3-Chloro-2-propene-1-ol <=> trans-3-Chloroallyl aldehyde. trans-3-Chloro-2-propene-1-ol + NAD+ <=> trans-3-Chloroallyl aldehyde + NADH + H+ (R05233, EC 1.1.1.1). Catalysed by S-(hydroxymethyl)glutathione dehydrogenase / alcohol dehydrogenase: WALSEDRAFT_61422.
- trans-3-Chloroallyl aldehyde <=> trans-3-Chloroacrylic acid. trans-3-Chloroallyl aldehyde + H2O <=> trans-3-Chloroacrylic acid + 2 H+ (R05237, EC 1.2.1.3). Catalysed by aldehyde dehydrogenase (NAD+): WALSEDRAFT_31145, WALSEDRAFT_46613, WALSEDRAFT_54711.
- cis-3-Chloro-2-propene-1-ol <=> cis-3-Chloroallyl aldehyde. cis-3-Chloro-2-propene-1-ol + NAD+ <=> cis-3-Chloroallyl aldehyde + NADH + H+ (R05234, EC 1.1.1.1). Catalysed by S-(hydroxymethyl)glutathione dehydrogenase / alcohol dehydrogenase: WALSEDRAFT_61422.
- cis-3-Chloroallyl aldehyde <=> cis-3-Chloroacrylic acid. cis-3-Chloroallyl aldehyde + H2O <=> cis-3-Chloroacrylic acid + 2 H+ (R05238, EC 1.2.1.3). Catalysed by aldehyde dehydrogenase (NAD+): WALSEDRAFT_31145, WALSEDRAFT_46613, WALSEDRAFT_54711.
- 1-Hydroxymethylnaphthalene <=> 1-Naphthaldehyde. 1-Hydroxymethylnaphthalene + NAD+ <=> 1-Naphthaldehyde + NADH + H+ (R06917, EC 1.1.1.1). Catalysed by S-(hydroxymethyl)glutathione dehydrogenase / alcohol dehydrogenase: WALSEDRAFT_61422.
- (2-Naphthyl)methanol <=> 2-Naphthaldehyde. (2-Naphthyl)methanol + NAD+ <=> 2-Naphthaldehyde + NADH + H+ (R06927, EC 1.1.1.1). Catalysed by S-(hydroxymethyl)glutathione dehydrogenase / alcohol dehydrogenase: WALSEDRAFT_61422.
- L-Fuconate <=> 2-Dehydro-3-deoxy-L-fuconate. L-Fuconate <=> 2-Dehydro-3-deoxy-L-fuconate + H2O (R03688, EC 4.2.1.68). Catalysed by L-fuconate dehydratase: WALSEDRAFT_36235.
- 1D-chiro-Inositol <=> 1-Keto-D-chiro-inositol. 1D-chiro-Inositol + NAD+ <=> 1-Keto-D-chiro-inositol + NADH + H+ (R09951, EC 1.1.1.369). Catalysed by myo-inositol 2-dehydrogenase / D-chiro-inositol 1-dehydrogenase: WALSEDRAFT_44096, WALSEDRAFT_59406.

Modules complete in this genome:
- Pentose phosphate pathway, oxidative phase, glucose-6P => ribulose-5P (M00006)
- Assimilatory sulfate reduction, sulfate => H2S (M00176)
